Pathway: Metabolic pathways - Escherichia coli O6:K15:H31 536 (UPEC) (part 8 of 10)
KEGG pathway ecp01100
Organism: Escherichia coli O6:K15:H31 536 (UPEC) (Prokaryotes > Bacteria > Enterobacteria > Escherichia)
The steps and any description are KEGG's general ones. This genome's genes are matched to them by orthology.

Further reactions:
  Nicotinate D-ribonucleotide <=> Nicotinate D-ribonucleoside. Nicotinate D-ribonucleotide + H2O <=> Nicotinate D-ribonucleoside + Orthophosphate (R03346, EC 3.1.3.5). Catalysed by 5'-nucleotidase: ECP_0687; 5'/3'-nucleotidase: ECP_2726; 5'-nucleotidase / UDP-sugar diphosphatase: ECP_0541.
  Nicotinate D-ribonucleoside <=> Nicotinate. Nicotinate D-ribonucleoside + Orthophosphate <=> Nicotinate + alpha-D-Ribose 1-phosphate + H+ (R02295, EC 2.4.2.1). Catalysed by purine-nucleoside phosphorylase: ECP_2430; purine-nucleoside phosphorylase: ECP_4768.
  NAD+ <=> NADP+. ATP + NAD+ <=> ADP + NADP+ (R00104, EC 2.7.1.23). Catalysed by NAD+ kinase: ECP_2615.
  NAD+ <=> NADP+. NADPH + NAD+ <=> NADP+ + NADH (R00112, EC 1.6.1.1). Catalysed by NAD(P) transhydrogenase: ECP_4177.
  NAD+ <=> Nicotinamide. NAD+ + Histone N6-acetyl-L-lysine + H2O <=> Nicotinamide + Histone-L-lysine + O-Acetyl-ADP-ribose + H+ (R10633, EC 2.3.1.286). Catalysed by NAD-dependent protein deacetylase/lipoamidase: ECP_1114.
  NAD+ <=> Nicotinamide. NAD+ + Protein N6-acetyl-L-lysine + H2O <=> Nicotinamide + Protein lysine + O-Acetyl-ADP-ribose + H+ (R10634, EC 2.3.1.286). Catalysed by NAD-dependent protein deacetylase/lipoamidase: ECP_1114.
  NAD+ <=> NADP+. NADPH + NAD+ + H+ <=> NADP+ + NADH + H+ (R13176, EC 7.1.1.1). Catalysed by proton-translocating NAD(P)+ transhydrogenase subunit alpha: ECP_1547; proton-translocating NAD(P)+ transhydrogenase subunit beta: ECP_1546.
  dGDP <=> dGTP. dGTP + Pyruvate <=> dGDP + Phosphoenolpyruvate (R01858, EC 2.7.1.40). Catalysed by pyruvate kinase: ECP_1623, ECP_1798.
  dGDP <=> dGMP. ATP + dGMP <=> ADP + dGDP (R02090, EC 2.7.4.8). Catalysed by guanylate kinase: ECP_3746.
  dCDP <=> dCMP. ATP + dCMP <=> ADP + dCDP (R01665, EC 2.7.4.25). Catalysed by CMP/dCMP kinase: ECP_0921.
  2-(alpha-D-Mannosyl)-3-phosphoglycerate <=> 2-O-(alpha-D-Mannosyl)-D-glycerate. 2-(alpha-D-Mannosyl)-3-phosphoglycerate + H2O <=> 2-O-(alpha-D-Mannosyl)-D-glycerate + Orthophosphate (R05790, EC 3.1.3.70). Catalysed by mannosyl-3-phosphoglycerate phosphatase: ECP_1888.
  L-Galactonate <=> D-Tagaturonate. L-Galactonate + NAD+ <=> D-Tagaturonate + NADH + H+ (R12146, EC 1.1.1.414). Catalysed by L-galactonate 5-dehydrogenase: ECP_4689.
  L-Alanine <=> D-Alanine (R00401, EC 5.1.1.1). Catalysed by alanine racemase: ECP_1233, ECP_4270.
  Formate <=> CO2. Formate + NAD+ <=> H+ + CO2 + NADH (R00519, EC 1.17.1.9). Catalysed by formate dehydrogenase iron-sulfur subunit: ECP_4105; formate dehydrogenase subunit gamma: ECP_4104.
  Formyl-CoA <=> Oxalyl-CoA. Oxalyl-CoA <=> Formyl-CoA + CO2 (R01908, EC 4.1.1.8). Catalysed by oxalyl-CoA decarboxylase: ECP_2398.
  Formyl-CoA + Oxalate <=> Oxalyl-CoA + Formate. Formyl-CoA + Oxalate <=> Formate + Oxalyl-CoA (R07290, EC 2.8.3.16). Catalysed by formyl-CoA transferase: ECP_2399.
  L-Citrulline <=> L-Arginine. L-Arginine + H2O <=> L-Citrulline + Ammonia (R00552, EC 3.5.3.6). Catalysed by arginine deiminase: ECP_4500.
  L-Arginine <=> D-Arginine (R00567, EC 5.1.1.10). Catalysed by amino-acid racemase: ECP_2853.
  Indole <=> L-Tryptophan. L-Tryptophan + H2O <=> Indole + Pyruvate + Ammonia (R00673, EC 4.1.99.1). Catalysed by tryptophanase: ECP_3908.
  Indole <=> L-Tryptophan. L-Serine + Indole <=> L-Tryptophan + H2O (R00674, EC 4.2.1.20). Catalysed by tryptophan synthase alpha chain: ECP_1308; tryptophan synthase beta chain: ECP_1309.
  3-Dehydroshikimate <=> Shikimate. Shikimate + NAD+ <=> 3-Dehydroshikimate + NADH + H+ (R06847, EC 1.1.1.282). Catalysed by quinate/shikimate dehydrogenase: ECP_1639.
  Pyridoxal phosphate <=> Pyridoxamine phosphate. Pyridoxamine phosphate + H2O + Oxygen <=> Pyridoxal phosphate + Ammonia + Hydrogen peroxide (R00277, EC 1.4.3.5). Catalysed by pyridoxamine 5'-phosphate oxidase: ECP_1584.
  Pyridoxamine phosphate <=> Pyridoxamine. ATP + Pyridoxamine <=> ADP + Pyridoxamine phosphate (R02493, EC 2.7.1.35). Catalysed by pyridoxine kinase: ECP_1581, ECP_2442.
  D-Glucono-1,5-lactone <=> D-Glucose. D-Glucose + Ubiquinone <=> D-Glucono-1,5-lactone + Ubiquinol (R06620, EC 1.1.5.2). Catalysed by quinoprotein glucose dehydrogenase: ECP_0132.
  D-Gluconic acid <=> 6-Phospho-D-gluconate. ATP + D-Gluconic acid <=> ADP + 6-Phospho-D-gluconate (R01737, EC 2.7.1.12). Catalysed by gluconokinase: ECP_3532.
  2-Dehydro-3-deoxy-D-gluconate <=> (4S)-4,6-Dihydroxy-2,5-dioxohexanoate. 2-Dehydro-3-deoxy-D-gluconate + NAD+ <=> (4S)-4,6-Dihydroxy-2,5-dioxohexanoate + NADH + H+ (R01542, EC 1.1.1.127). Catalysed by 2-dehydro-3-deoxy-D-gluconate 5-dehydrogenase: ECP_2855.
  O-Phospho-L-serine <=> L-Cysteine. O-Phospho-L-serine + Hydrogen sulfide <=> L-Cysteine + Orthophosphate (R07274, EC 2.5.1.47). Catalysed by cysteine synthase: ECP_2438.
  Thiamine <=> Thiamin monophosphate. ATP + Thiamine <=> ADP + Thiamin monophosphate (R02134, EC 2.7.1.89). Catalysed by thiamine kinase: ECP_1098.
  Thymine <=> Thymidine. Thymidine + Orthophosphate <=> Thymine + 2-Deoxy-D-ribose 1-phosphate (R01570, EC 2.4.2.2, 2.4.2.4). Catalysed by thymidine phosphorylase: ECP_4766; purine/pyrimidine-nucleoside phosphorylase: ECP_0451.
  Thymidine <=> dTMP. ATP + Thymidine <=> ADP + dTMP (R01567, EC 2.7.1.21). Catalysed by thymidine kinase: ECP_1285.
  dTTP <=> dTMP. dTTP + H2O <=> dTMP + Diphosphate (R11323, EC 3.6.1.9, 3.6.1.-). Catalysed by nucleoside triphosphate diphosphatase: ECP_2762; nucleoside triphosphate pyrophosphatase: ECP_3331.
  dTMP <=> Thymine. dTMP + H2O <=> Thymine + 2-Deoxy-D-ribose 1-phosphate (R12956, EC 3.2.2.10). Catalysed by pyrimidine/purine-5'-nucleotide nucleosidase: ECP_2777.
  Thymidine <=> dTMP. dTMP + H2O <=> Thymidine + Orthophosphate (R01569, EC 3.1.3.5, 3.1.3.89, 3.1.3.-). Catalysed by 5'-nucleotidase: ECP_0687; 5'/3'-nucleotidase: ECP_2726; 5'-deoxynucleotidase: ECP_2330; pyrimidine 5'-nucleotidase: ECP_4757; 5'-nucleotidase / UDP-sugar diphosphatase: ECP_0541.
  7,8-Diaminononanoate <=> 8-Amino-7-(carboxyamino)nonanoate. 7,8-Diaminononanoate + CO2 <=> 8-Amino-7-(carboxyamino)nonanoate (R12933, EC 6.3.3.3). Catalysed by dethiobiotin synthetase: ECP_0792, ECP_1537.
  3-Hydroxypimeloyl-CoA <=> 3-Oxopimeloyl-CoA. 3-Hydroxypimeloyl-CoA + NAD+ <=> 3-Oxopimeloyl-CoA + NADH + H+ (R05305, EC 1.1.1.35). Catalysed by 3-hydroxyacyl-CoA dehydrogenase / enoyl-CoA hydratase / 3-hydroxybutyryl-CoA epimerase: ECP_2379; 3-hydroxyacyl-CoA dehydrogenase / enoyl-CoA hydratase / 3-hydroxybutyryl-CoA epimerase / enoyl-CoA isomerase: ECP_4059.
  3-Oxopimeloyl-CoA <=> Glutaryl-CoA. 3-Oxopimeloyl-CoA + CoA <=> Glutaryl-CoA + Acetyl-CoA (R05586, EC 2.3.1.16). Catalysed by acetyl-CoA acyltransferase: ECP_2380, ECP_4058.
  Biotin <=> Biotinyl-5'-AMP. ATP + Biotin <=> Diphosphate + Biotinyl-5'-AMP (R01074, EC 6.3.4.15). Catalysed by BirA family transcriptional regulator, biotin operon repressor / biotin---[acetyl-CoA-carboxylase] ligase: ECP_4187.
  Biotinyl-5'-AMP <=> Holo-[carboxylase]. Biotinyl-5'-AMP + Apo-[carboxylase] <=> AMP + Holo-[carboxylase] (R05145, EC 6.3.4.15). Catalysed by BirA family transcriptional regulator, biotin operon repressor / biotin---[acetyl-CoA-carboxylase] ligase: ECP_4187.
  Allantoate <=> (S)-Ureidoglycine. Allantoate + H2O <=> (S)-Ureidoglycine + Ammonia + CO2 (R02423, EC 3.5.3.9). Catalysed by allantoate deiminase: ECP_0576.
  (S)-Ureidoglycine <=> (S)-Ureidoglycolate. (S)-Ureidoglycine + H2O <=> (S)-Ureidoglycolate + Ammonia (R05554, EC 3.5.3.26). Catalysed by (S)-ureidoglycine aminohydrolase: ECP_0575.
  (S)-Ureidoglycolate <=> Urea. (S)-Ureidoglycolate <=> Glyoxylate + Urea (R00776, EC 4.3.2.3). Catalysed by ureidoglycolate lyase: ECP_0566.
  HCO3- <=> CO2. HCO3- + H+ <=> CO2 + H2O (R10092, EC 4.2.1.1). Catalysed by carbonic anhydrase: ECP_0134.
  (S)-Ureidoglycolate <=> Oxalureate. (S)-Ureidoglycolate + NAD+ <=> Oxalureate + NADH + H+ (R02935, EC 1.1.1.350). Catalysed by ureidoglycolate dehydrogenase (NAD+): ECP_0577.
  (S)-Ureidoglycolate <=> Oxalureate. (S)-Ureidoglycolate + NADP+ <=> Oxalureate + NADPH + H+ (R02936, EC 1.1.1.154). Catalysed by ureidoglycolate dehydrogenase (NAD+): ECP_0577.
  Starch <=> Dextrin. Starch <=> Dextrin + Maltose (R02112, EC 3.2.1.1). Catalysed by alpha-amylase: ECP_1861, ECP_3675.
  Maltodextrin <=> Maltose. Maltodextrin + H2O <=> Maltose (R11262, EC 3.2.1.1). Catalysed by alpha-amylase: ECP_1861, ECP_3675.
  Maltose <=> D-Glucose. Maltose + H2O <=> 2 D-Glucose (R00028, EC 3.2.1.20). Catalysed by alpha-glucosidase: ECP_0462.
  Maltose <=> D-Glucose. Amylose + n D-Glucose <=> n Maltose (R05196, EC 2.4.1.25). Catalysed by 4-alpha-glucanotransferase: ECP_3502.
  Tetrahydrobiopterin <=> 7,8-Dihydrobiopterin. Tetrahydrobiopterin + NADP+ <=> 7,8-Dihydrobiopterin + NADPH + H+ (R11765, EC 1.5.1.3). Catalysed by dihydrofolate reductase: ECP_0048.
  O-Acetyl-L-serine <=> S-Sulfo-L-cysteine. O-Acetyl-L-serine + Thiosulfate <=> S-Sulfo-L-cysteine + Acetate (R03132, EC 2.5.1.144). Catalysed by S-sulfo-L-cysteine synthase (O-acetyl-L-serine-dependent): ECP_2444.
  Naringenin <=> Naringenin 7-O-beta-D-glucoside. Naringenin 7-O-beta-D-glucoside + H2O <=> Naringenin + beta-D-Glucose (R13081, EC 3.2.1.21). Catalysed by beta-glucosidase: ECP_2171.
  N-Acetylneuraminate <=> N-Acetyl-D-mannosamine. N-Acetylneuraminate <=> N-Acetyl-D-mannosamine + Pyruvate (R01811, EC 4.1.3.3). Catalysed by N-acetylneuraminate lyase: ECP_3308.
  (S)-4-Hydroxymandelonitrile <=> Dhurrin. Dhurrin + H2O <=> (S)-4-Hydroxymandelonitrile + beta-D-Glucose (R10035, EC 3.2.1.21). Catalysed by beta-glucosidase: ECP_2171.
  3-Dehydrosphinganine <=> Oxidized ceramide. 3-Dehydrosphinganine + Acyl-CoA <=> Oxidized ceramide + CoA (R13552, EC 2.3.1.-). Catalysed by bacterial ceramide synthase: ECP_3059.
  Reduced FMN <=> FMN. Reduced FMN + NADP+ <=> FMN + NADPH + H+ (R05706, EC 1.5.1.38). Catalysed by FMN reductase: ECP_0949.
  Reduced FMN <=> Prenylated FMNH2. Dimethylallyl phosphate + Reduced FMN <=> Prenylated FMNH2 + Orthophosphate (R11225, EC 2.5.1.129). Catalysed by flavin prenyltransferase: ECP_2350.
  L-Ribulose 5-phosphate <=> L-Ribulose. ATP + L-Ribulose <=> ADP + L-Ribulose 5-phosphate (R02439, EC 2.7.1.16). Catalysed by L-ribulokinase: ECP_0064.
  S-(Hydroxymethyl)glutathione <=> S-Formylglutathione. S-(Hydroxymethyl)glutathione + NAD+ <=> S-Formylglutathione + NADH + H+ (R06983, EC 1.1.1.284). Catalysed by S-(hydroxymethyl)glutathione dehydrogenase / alcohol dehydrogenase: ECP_0421.
  S-Formylglutathione <=> Formate. S-Formylglutathione + H2O <=> Formate + Glutathione (R00527, EC 3.1.2.12). Catalysed by S-formylglutathione hydrolase: ECP_0420, ECP_2194.
  Trimethylamine <=> Trimethylamine N-oxide. Trimethylamine + 2 Ferricytochrome c + H2O <=> Trimethylamine N-oxide + 2 Ferrocytochrome c + 2 H+ (R02560, EC 1.7.2.3). Catalysed by trimethylamine-N-oxide reductase (cytochrome c): ECP_0995.
  Molybdoenzyme molybdenum cofactor <=> Guanylyl molybdenum cofactor. Molybdoenzyme molybdenum cofactor + GTP <=> Guanylyl molybdenum cofactor + Diphosphate (R11581, EC 2.7.7.77). Catalysed by molybdenum cofactor guanylyltransferase: ECP_4067.
  Molybdoenzyme molybdenum cofactor <=> Cytidylyl molybdenum cofactor. Molybdoenzyme molybdenum cofactor + CTP <=> Cytidylyl molybdenum cofactor + Diphosphate (R11582, EC 2.7.7.76). Catalysed by molybdenum cofactor cytidylyltransferase: ECP_2871.
  Ureidoacrylate <=> Aminoacrylate. Ureidoacrylate + H2O <=> Aminoacrylate + Carbamate (R09980, EC 3.5.1.110). Catalysed by ureidoacrylate peracid hydrolase: ECP_1010.
  5-Oxoproline <=> L-Glutamate. ATP + 5-Oxoproline + 2 H2O <=> ADP + Orthophosphate + L-Glutamate (R00251, EC 3.5.2.9). Catalysed by 5-oxoprolinase (ATP-hydrolysing) subunit A: ECP_0726; 5-oxoprolinase (ATP-hydrolysing) subunit B: ECP_0724; 5-oxoprolinase (ATP-hydrolysing) subunit C: ECP_0725.
  Propanoate <=> Propanoyl-CoA. ATP + Propanoate + CoA <=> AMP + Diphosphate + Propanoyl-CoA (R00925, EC 6.2.1.1, 6.2.1.17). Catalysed by acetyl-CoA synthetase: ECP_4301; propionyl-CoA synthetase: ECP_0410.
  Propanoate <=> Propanoyl-CoA. Acetyl-CoA + Propanoate <=> Acetate + Propanoyl-CoA (R00928, EC 2.8.3.1). Catalysed by propionate CoA-transferase: ECP_4455.
  Propanoate <=> Propanoyl phosphate. ATP + Propanoate <=> ADP + Propanoyl phosphate (R01353, EC 2.7.2.1, 2.7.2.15). Catalysed by acetate kinase: ECP_2335; propionate kinase: ECP_3208.
  D-Galactosamine 6-phosphate <=> D-Tagatose 6-phosphate. D-Galactosamine 6-phosphate + H2O <=> D-Tagatose 6-phosphate + Ammonia (R08365, EC 3.5.99.-). Catalysed by D-galactosamine 6-phosphate deaminase/isomerase: ECP_3228.
  D-Tagatose 6-phosphate <=> D-Tagatose 1,6-bisphosphate. D-Tagatose 6-phosphate + ATP <=> D-Tagatose 1,6-bisphosphate + ADP (R03236, EC 2.7.1.11). Catalysed by 6-phosphofructokinase 1: ECP_4125; 6-phosphofructokinase 2: ECP_1670.
  D-Tagatose 1,6-bisphosphate <=> D-Glyceraldehyde 3-phosphate. D-Tagatose 1,6-bisphosphate <=> Glycerone phosphate + D-Glyceraldehyde 3-phosphate (R01069, EC 4.1.2.40). Catalysed by tagatose 1,6-diphosphate aldolase GatY/KbaY: ECP_2134, ECP_3229, ECP_3347; D-tagatose-1,6-bisphosphate aldolase subunit GatZ/KbaZ: ECP_2133, ECP_3222.
  D-Tagatose 6-phosphate <=> D-Tagatose 1,6-bisphosphate. CTP + D-Tagatose 6-phosphate <=> CDP + D-Tagatose 1,6-bisphosphate (R03237, EC 2.7.1.11). Catalysed by 6-phosphofructokinase 1: ECP_4125; 6-phosphofructokinase 2: ECP_1670.
  D-Tagatose 6-phosphate <=> D-Tagatose 1,6-bisphosphate. UTP + D-Tagatose 6-phosphate <=> UDP + D-Tagatose 1,6-bisphosphate (R03238, EC 2.7.1.11). Catalysed by 6-phosphofructokinase 1: ECP_4125; 6-phosphofructokinase 2: ECP_1670.
  D-Tagatose 6-phosphate <=> D-Tagatose 1,6-bisphosphate. ITP + D-Tagatose 6-phosphate <=> IDP + D-Tagatose 1,6-bisphosphate (R03239, EC 2.7.1.11). Catalysed by 6-phosphofructokinase 1: ECP_4125; 6-phosphofructokinase 2: ECP_1670.
  myo-Inositol 4-phosphate <=> myo-Inositol. myo-Inositol 4-phosphate + H2O <=> myo-Inositol + Orthophosphate (R01186, EC 3.1.3.25). Catalysed by myo-inositol-1(or 4)-monophosphatase: ECP_2538.
  Glycerone <=> Glycerone phosphate. Phosphoenolpyruvate + Glycerone <=> Pyruvate + Glycerone phosphate (R01012, EC 2.7.1.121). Catalysed by phosphoenolpyruvate---glycerone phosphotransferase subunit DhaK: ECP_1248; phosphoenolpyruvate---glycerone phosphotransferase subunit DhaL: ECP_1247; phosphoenolpyruvate---glycerone phosphotransferase subunit DhaM: ECP_1246.
  Glycerone <=> Glycerol. Glycerol + NAD+ <=> Glycerone + NADH + H+ (R01034, EC 1.1.1.6). Catalysed by glycerol dehydrogenase: ECP_4159.
  4-Aminobutyraldehyde <=> 4-Aminobutanoate. 4-Aminobutyraldehyde + NAD+ + H2O <=> 4-Aminobutanoate + NADH + H+ (R02549, EC 1.2.1.19). Catalysed by aminobutyraldehyde dehydrogenase: ECP_1446.
  Putrescine <=> N-Acetylputrescine. Acetyl-CoA + Putrescine <=> CoA + N-Acetylputrescine (R01154, EC 2.3.1.57). Catalysed by diamine N-acetyltransferase: ECP_1532.
  Putrescine <=> 4-Aminobutyraldehyde. Putrescine + 2-Oxoglutarate <=> 4-Aminobutyraldehyde + L-Glutamate (R01155, EC 2.6.1.82). Catalysed by putrescine aminotransferase: ECP_3163.
  3,4-Dihydroxymandelaldehyde <=> 3,4-Dihydroxyphenylethyleneglycol. 3,4-Dihydroxyphenylethyleneglycol + NAD+ <=> 3,4-Dihydroxymandelaldehyde + NADH + H+ (R04880, EC 1.1.1.1). Catalysed by S-(hydroxymethyl)glutathione dehydrogenase / alcohol dehydrogenase: ECP_0421; acetaldehyde dehydrogenase / alcohol dehydrogenase: ECP_1287; alcohol dehydrogenase, propanol-preferring: ECP_1480; alcohol dehydrogenase: ECP_3691.
  Creatinine <=> N-Methylhydantoin. Creatinine + H2O <=> N-Methylhydantoin + Ammonia (R02922, EC 3.5.4.21). Catalysed by cytosine/creatinine deaminase: ECP_0412.
  L-Glutamate 5-semialdehyde <=> L-Glutamate. L-Glutamate 5-semialdehyde + NAD+ + H2O <=> L-Glutamate + NADH + H+ (R00245, EC 1.2.1.88). Catalysed by RHH-type transcriptional regulator, proline utilization regulon repressor / proline dehydrogenase / delta 1-pyrroline-5-carboxylate dehydrogenase: ECP_1013.
  3'-Phosphoadenylyl sulfate <=> Adenylyl sulfate. 3'-Phosphoadenylyl sulfate + H2O <=> Adenylyl sulfate + Orthophosphate (R00508, EC 3.1.3.7). Catalysed by 3'(2'), 5'-bisphosphate nucleotidase: ECP_4468.
  D-Tagatose <=> D-Tagatose 6-phosphate. ATP + D-Tagatose <=> ADP + D-Tagatose 6-phosphate (R02927, EC 2.7.1.101). Catalysed by tagatose kinase: ECP_3343, ECP_3349.
  Galactitol <=> Galactitol 1-phosphate. Galactitol + Protein N(pi)-phospho-L-histidine <=> Galactitol 1-phosphate + Protein histidine (R05570, EC 2.7.1.200). Catalysed by galactitol PTS system EIIA component: ECP_2132; galactitol PTS system EIIB component: ECP_2131; galactitol PTS system EIIC component: ECP_2130.
  Galactitol 1-phosphate <=> D-Tagatose 6-phosphate. Galactitol 1-phosphate + NAD+ <=> D-Tagatose 6-phosphate + NADH + H+ (R05571, EC 1.1.1.251). Catalysed by galactitol-1-phosphate 5-dehydrogenase: ECP_2129.
  D-Galactose <=> D-Tagatose (R13545, EC 5.3.1.4). Catalysed by L-arabinose isomerase: ECP_0063.
  Lactose <=> alpha-D-Glucose + D-Galactose. Lactose + H2O <=> alpha-D-Glucose + D-Galactose (R01678, EC 3.2.1.23). Catalysed by beta-galactosidase: ECP_0417; evolved beta-galactosidase subunit alpha: ECP_3167; evolved beta-galactosidase subunit beta: ECP_3168.
  Raffinose <=> Sucrose. Raffinose + H2O <=> D-Galactose + Sucrose (R01103, EC 3.2.1.22). Catalysed by alpha-galactosidase: ECP_4362.
  Raffinose <=> Melibiose. Raffinose + H2O <=> Melibiose + D-Fructose (R02410, EC 3.2.1.26). Catalysed by beta-fructofuranosidase: ECP_2388, ECP_2753.
  Melibiose <=> D-Glucose. Melibiose + H2O <=> D-Galactose + D-Glucose (R01101, EC 3.2.1.22). Catalysed by alpha-galactosidase: ECP_4362.
  Stachyose <=> D-Gal alpha 1->6D-Gal alpha 1->6D-Glucose. Stachyose + H2O <=> D-Gal alpha 1->6D-Gal alpha 1->6D-Glucose + D-Fructose (R03635, EC 3.2.1.26). Catalysed by beta-fructofuranosidase: ECP_2388, ECP_2753.
  D-Gal alpha 1->6D-Gal alpha 1->6D-Glucose <=> D-Galactose. D-Gal alpha 1->6D-Gal alpha 1->6D-Glucose + H2O <=> D-Galactose + Melibiose (R05549, EC 3.2.1.22). Catalysed by alpha-galactosidase: ECP_4362.
  Raffinose <=> Stachyose. Stachyose + H2O <=> Raffinose + D-Galactose (R03634, EC 3.2.1.22). Catalysed by alpha-galactosidase: ECP_4362.
  sn-Glycerol 3-phosphate <=> Glycerone phosphate. sn-Glycerol 3-phosphate + NAD+ <=> Glycerone phosphate + NADH + H+ (R00842, EC 1.1.1.94). Catalysed by glycerol-3-phosphate dehydrogenase (NAD(P)+): ECP_3709.
  sn-Glycerol 3-phosphate <=> Glycerone phosphate. sn-Glycerol 3-phosphate + NADP+ <=> Glycerone phosphate + NADPH + H+ (R00844, EC 1.1.1.94). Catalysed by glycerol-3-phosphate dehydrogenase (NAD(P)+): ECP_3709.
  sn-Glycerol 3-phosphate <=> Glycerol. ATP + Glycerol <=> ADP + sn-Glycerol 3-phosphate (R00847, EC 2.7.1.30). Catalysed by glycerol kinase: ECP_4135.
  sn-Glycerol 3-phosphate <=> Glycerone phosphate. sn-Glycerol 3-phosphate + FAD <=> Glycerone phosphate + FADH2 (R00848, EC 1.1.5.3). Catalysed by glycerol-3-phosphate dehydrogenase: ECP_2283, ECP_3511; glycerol-3-phosphate dehydrogenase subunit B: ECP_2284; glycerol-3-phosphate dehydrogenase subunit C: ECP_2285.
  sn-Glycerol 3-phosphate <=> 1-Acyl-sn-glycerol 3-phosphate. Acyl phosphate + sn-Glycerol 3-phosphate <=> 1-Acyl-sn-glycerol 3-phosphate + Orthophosphate (R12241, EC 2.3.1.275). Catalysed by acyl phosphate:glycerol-3-phosphate acyltransferase: ECP_3149.
  1-Organyl-2-lyso-sn-glycero-3-phosphocholine <=> 1-Radyl-2-acyl-sn-glycero-3-phosphocholine. 1-Radyl-2-acyl-sn-glycero-3-phosphocholine + H2O <=> 1-Organyl-2-lyso-sn-glycero-3-phosphocholine + Carboxylate (R07387, EC 3.1.1.4). Catalysed by phospholipase A1/A2: ECP_4015.
  1,2-Diacyl-sn-glycerol <=> Phosphatidate. ATP + 1,2-Diacyl-sn-glycerol <=> ADP + Phosphatidate (R02240, EC 2.7.1.107). Catalysed by diacylglycerol kinase (ATP): ECP_4260.
  N-Acetyl-D-glucosamine 6-phosphate <=> D-Glucosamine 6-phosphate. N-Acetyl-D-glucosamine 6-phosphate + H2O <=> D-Glucosamine 6-phosphate + Acetate (R02059, EC 3.5.1.25). Catalysed by N-acetylglucosamine-6-phosphate deacetylase: ECP_0689.
  N-Acetyl-D-glucosamine 6-phosphate <=> N-Acetyl-D-mannosamine 6-phosphate (R02087, EC 5.1.3.9). Catalysed by N-acylglucosamine-6-phosphate 2-epimerase: ECP_3306.
  N-Acetyl-D-glucosamine 6-phosphate <=> N-Acetylmuramic acid 6-phosphate. (R)-Lactate + N-Acetyl-D-glucosamine 6-phosphate <=> N-Acetylmuramic acid 6-phosphate + H2O (R08555, EC 4.2.1.126). Catalysed by N-acetylmuramic acid 6-phosphate etherase: ECP_2450.
  Ethylene glycol <=> Glycolaldehyde. Ethylene glycol + NAD+ <=> Glycolaldehyde + NADH + H+ (R01781, EC 1.1.1.77). Catalysed by lactaldehyde reductase: ECP_2782.
  Phytic acid <=> Inositol 1,2,3,5,6-pentakisphosphate. Phytic acid + H2O <=> Inositol 1,2,3,5,6-pentakisphosphate + Orthophosphate (R03372, EC 3.1.3.26). Catalysed by 4-phytase / acid phosphatase: ECP_0985.
  Lactosylceramide <=> Globotriaosylceramide. H2O + Globotriaosylceramide <=> D-Galactose + Lactosylceramide (R05961, EC 3.2.1.22). Catalysed by alpha-galactosidase: ECP_4362.
  5-Dehydro-4-deoxy-D-glucuronate <=> (4S)-4,6-Dihydroxy-2,5-dioxohexanoate (R04383, EC 5.3.1.17). Catalysed by 4-deoxy-L-threo-5-hexosulose-uronate ketol-isomerase: ECP_2856.
  Ethanolamine <=> Acetaldehyde. Ethanolamine <=> Acetaldehyde + Ammonia (R00749, EC 4.3.1.7). Catalysed by ethanolamine ammonia-lyase large subunit: ECP_2462; ethanolamine ammonia-lyase small subunit: ECP_2461; ethanolamine utilization protein EutA: ECP_2463.
  CDP-diacylglycerol <=> Phosphatidylglycerophosphate. CDP-diacylglycerol + sn-Glycerol 3-phosphate <=> CMP + Phosphatidylglycerophosphate (R01801, EC 2.7.8.5). Catalysed by CDP-diacylglycerol---glycerol-3-phosphate 3-phosphatidyltransferase: ECP_1852.
  Phosphatidylglycerophosphate <=> Phosphatidylglycerol. Phosphatidylglycerophosphate + H2O <=> Phosphatidylglycerol + Orthophosphate (R02029, EC 3.1.3.27). Catalysed by phosphatidylglycerophosphatase A: ECP_0477; phosphatidylglycerophosphatase B: ECP_1331.
  Cardiolipin <=> Phosphatidylglycerol. 2 Phosphatidylglycerol <=> Cardiolipin + Glycerol (R07390, EC 2.7.8.-). Catalysed by cardiolipin synthase A/B: ECP_0803, ECP_1296.
  Cardiolipin <=> Phosphatidylglycerol. Phosphatidylglycerol + Phosphatidylethanolamine <=> Cardiolipin + Ethanolamine (R11062, EC 2.7.8.-). Catalysed by cardiolipin synthase C: ECP_1039.
  D-Glucose 6-phosphate <=> D-Glucose. ATP + D-Glucose <=> ADP + D-Glucose 6-phosphate (R00299, EC 2.7.1.2). Catalysed by glucokinase: ECP_2414.
  D-Glucose 6-phosphate <=> D-Fructose 6-phosphate (R00771, EC 5.3.1.9). Catalysed by glucose-6-phosphate isomerase: ECP_4243.
  Lactosylceramide <=> Glucosylceramide. Lactosylceramide + H2O <=> Glucosylceramide + D-Galactose (R03355, EC 3.2.1.23). Catalysed by beta-galactosidase: ECP_0417.
  Glutathione <=> Cys-Gly. Glutathione + H2O <=> Cys-Gly + L-Glutamate (R00494, EC 3.4.19.13). Catalysed by gamma-glutamyltranspeptidase / glutathione hydrolase: ECP_3540.
  Cys-Gly <=> Glycine + L-Cysteine. Cys-Gly + H2O <=> L-Cysteine + Glycine (R00899, EC 3.4.11.1, 3.4.11.2, 3.4.11.23, 3.4.13.-). Catalysed by leucyl aminopeptidase: ECP_4509; aminopeptidase N: ECP_0944; dipeptidase D: ECP_0266; PepB aminopeptidase: ECP_2528.
  Glutathione <=> (5-L-Glutamyl)-L-amino acid. Glutathione + L-Amino acid <=> Cys-Gly + (5-L-Glutamyl)-L-amino acid (R01262, EC 2.3.2.2). Catalysed by gamma-glutamyltranspeptidase / glutathione hydrolase: ECP_3540.
  Glutathione <=> R-S-Glutathione. RX + Glutathione <=> Halide + R-S-Glutathione (R03522, EC 2.5.1.18). Catalysed by glutathione S-transferase: ECP_0852, ECP_1580, ECP_2340.
  R-S-Glutathione <=> R-S-Cysteinylglycine. R-S-Glutathione + H2O <=> R-S-Cysteinylglycine + L-Glutamate (R03916, EC 2.3.2.2). Catalysed by gamma-glutamyltranspeptidase / glutathione hydrolase: ECP_3540.
  R-S-Cysteinylglycine <=> S-Substituted L-cysteine. R-S-Cysteinylglycine + H2O <=> S-Substituted L-cysteine + Glycine (R04951, EC 3.4.11.1, 3.4.11.2, 3.4.11.23, 3.4.13.-). Catalysed by leucyl aminopeptidase: ECP_4509; aminopeptidase N: ECP_0944; dipeptidase D: ECP_0266; PepB aminopeptidase: ECP_2528.
  Glutathione disulfide <=> Glutathione. 2 Glutathione + NADP+ <=> Glutathione disulfide + NADPH + H+ (R00115, EC 1.8.1.7). Catalysed by glutathione reductase (NADPH): ECP_3590.
  Glutathione <=> 5-Oxoproline + Cys-Gly. Glutathione <=> Cys-Gly + 5-Oxoproline (R11861, EC 4.3.2.7). Catalysed by glutathione-specific gamma-glutamylcyclotransferase: ECP_1267.
  Glutathione disulfide <=> Glutathione. Hydrogen peroxide + 2 Glutathione <=> Glutathione disulfide + 2 H2O (R00274, EC 1.11.1.9). Catalysed by glutathione peroxidase: ECP_1658.
  L-Fucose <=> L-Fuculose (R03163, EC 5.3.1.25, 5.3.1.3). Catalysed by L-fucose/D-arabinose isomerase: ECP_2785.
  L-Fuculose <=> L-Fuculose 1-phosphate. ATP + L-Fuculose <=> ADP + L-Fuculose 1-phosphate (R03241, EC 2.7.1.51). Catalysed by L-fuculokinase: ECP_2786.
  L-Fuculose 1-phosphate <=> Glycerone phosphate. L-Fuculose 1-phosphate <=> Glycerone phosphate + (S)-Lactaldehyde (R02262, EC 4.1.2.17). Catalysed by L-fuculose-phosphate aldolase: ECP_2783.
  (R,R)-Tartaric acid <=> Oxaloacetate. (R,R)-Tartaric acid <=> Oxaloacetate + H2O (R00339, EC 4.2.1.32). Catalysed by L(+)-tartrate dehydratase alpha subunit: ECP_3151; L(+)-tartrate dehydratase beta subunit: ECP_3152.
  4-Hydroxy-2-oxoglutarate <=> Glyoxylate. 4-Hydroxy-2-oxoglutarate <=> Pyruvate + Glyoxylate (R00470, EC 4.1.3.42). Catalysed by 2-dehydro-3-deoxyphosphogluconate aldolase / (4S)-4-hydroxy-2-oxoglutarate aldolase: ECP_1794.
  L-Asparagine <=> L-Aspartate. ATP + L-Aspartate + Ammonia <=> AMP + Diphosphate + L-Asparagine (R00483, EC 6.3.1.1). Catalysed by aspartate--ammonia ligase: ECP_3943.
  L-Asparagine <=> L-Aspartate. L-Asparagine + H2O <=> L-Aspartate + Ammonia (R00485, EC 3.5.1.1). Catalysed by L-asparaginase: ECP_1715, ECP_2951; L-asparaginase / beta-aspartyl-peptidase: ECP_0841.
  L-Asparagine <=> L-Aspartate. ATP + L-Aspartate + L-Glutamine + H2O <=> AMP + Diphosphate + L-Asparagine + L-Glutamate (R00578, EC 6.3.5.4). Catalysed by asparagine synthase (glutamine-hydrolysing): ECP_0686.
  ITP <=> IDP. ITP + H2O <=> IDP + Orthophosphate (R00719, EC 3.6.1.73). Catalysed by inosine/xanthosine triphosphatase: ECP_4780.
  ITP <=> IMP. ITP + H2O <=> IMP + Diphosphate (R00720, EC 3.6.1.66). Catalysed by XTP/dITP diphosphohydrolase: ECP_2948; nucleoside triphosphate diphosphatase: ECP_2762.
  ITP <=> IDP. ATP + IDP <=> ADP + ITP (R00722, EC 2.7.4.6). Catalysed by nucleoside-diphosphate kinase: ECP_2523.
  Ethanol <=> Acetaldehyde. Ethanol + NADP+ <=> Acetaldehyde + NADPH + H+ (R00746, EC 1.1.1.2). Catalysed by alcohol/geraniol dehydrogenase (NADP+): ECP_4519; alcohol dehydrogenase (NADP+): ECP_0401.
  Ethanol <=> Acetaldehyde. Ethanol + NAD+ <=> Acetaldehyde + NADH + H+ (R00754, EC 1.1.1.1). Catalysed by S-(hydroxymethyl)glutathione dehydrogenase / alcohol dehydrogenase: ECP_0421; alcohol dehydrogenase: ECP_2465; acetaldehyde dehydrogenase / alcohol dehydrogenase: ECP_1287; alcohol dehydrogenase, propanol-preferring: ECP_1480; alcohol dehydrogenase: ECP_3691.
  D-Sorbitol <=> D-Fructose. D-Sorbitol + NAD+ <=> D-Fructose + NADH + H+ (R00875, EC 1.1.1.14). Catalysed by L-iditol 2-dehydrogenase: ECP_1722.
  D-Ribose <=> D-Ribose 5-phosphate. ATP + D-Ribose <=> ADP + D-Ribose 5-phosphate (R01051, EC 2.7.1.15). Catalysed by ribokinase: ECP_2983, ECP_3952.
  ADP-ribose <=> D-Ribose 5-phosphate. ADP-ribose + H2O <=> AMP + D-Ribose 5-phosphate (R01054, EC 3.6.1.13, 3.6.1.-). Catalysed by ADP-ribose diphosphatase: ECP_3126; ADP compounds hydrolase: ECP_3483.
  Butanal <=> Butanoyl-CoA. Butanal + CoA + NAD+ <=> Butanoyl-CoA + NADH + H+ (R01172, EC 1.2.1.10). Catalysed by acetaldehyde dehydrogenase (acetylating): ECP_4603; acetaldehyde dehydrogenase / alcohol dehydrogenase: ECP_1287.
  2-Oxosuccinamate <=> Oxaloacetate. 2-Oxosuccinamate + H2O <=> Oxaloacetate + Ammonia (R00348, EC 3.5.1.3). Catalysed by omega-amidase: ECP_0249.
  Phenyllactate <=> Phenylpyruvate. Phenyllactate + NAD+ <=> Phenylpyruvate + NADH + H+ (R01370, EC 1.1.1.237). Catalysed by hydroxycarboxylate dehydrogenase B: ECP_0815.
  Phenyllactate <=> Phenylpyruvate. Phenyllactate + NADP+ <=> Phenylpyruvate + NADPH + H+ (R01371, EC 1.1.1.237). Catalysed by hydroxycarboxylate dehydrogenase B: ECP_0815.
  Acyl-[acyl-carrier protein] <=> trans-2,3-Dehydroacyl-[acyl-carrier protein]. Acyl-[acyl-carrier protein] + NADP+ <=> trans-2,3-Dehydroacyl-[acyl-carrier protein] + NADPH + H+ (R01404, EC 1.3.1.10). Catalysed by enoyl-[acyl-carrier protein] reductase I: ECP_1342.
